Pathway: Riboflavin metabolism - Halomonas sp. TD01
KEGG pathway hbp00740
Organism: Halomonas sp. TD01 (Prokaryotes > Bacteria > other Gammaproteobacteria > Halomonas)
Projected from a reference pathway through KEGG orthologs, so not all of it need apply to this organism.
Class: Metabolism > Metabolism of cofactors and vitamins

## Riboflavin biosynthesis, plants and bacteria, GTP => riboflavin/FMN/FAD (module M00125, complete in this genome)
1. GTP => 2,5-Diamino-6-(5-phospho-D-ribosylamino)pyrimidin-4(3H)-one. GTP + 4 H2O <=> Formate + 2,5-Diamino-6-(5-phospho-D-ribosylamino)pyrimidin-4(3H)-one + 2 Orthophosphate (R00425, EC 3.5.4.25). Catalysed by GTP cyclohydrolase II: HPTD01_1331, HPTD01_172; 3,4-dihydroxy 2-butanone 4-phosphate synthase / GTP cyclohydrolase II: HPTD01_2392.
2. 2,5-Diamino-6-(5-phospho-D-ribosylamino)pyrimidin-4(3H)-one => 5-Amino-6-(5'-phosphoribosylamino)uracil. 2,5-Diamino-6-(5-phospho-D-ribosylamino)pyrimidin-4(3H)-one + H2O <=> 5-Amino-6-(5'-phosphoribosylamino)uracil + Ammonia (R03459, EC 3.5.4.26). Catalysed by diaminohydroxyphosphoribosylaminopyrimidine deaminase / 5-amino-6-(5-phosphoribosylamino)uracil reductase: HPTD01_2391.
3. 5-Amino-6-(5'-phosphoribosylamino)uracil => 5-Amino-6-(5'-phospho-D-ribitylamino)uracil. 5-Amino-6-(5'-phospho-D-ribitylamino)uracil + NADP+ <=> 5-Amino-6-(5'-phosphoribosylamino)uracil + NADPH + H+ (R03458, EC 1.1.1.193). Catalysed by diaminohydroxyphosphoribosylaminopyrimidine deaminase / 5-amino-6-(5-phosphoribosylamino)uracil reductase: HPTD01_2391.
4. 5-Amino-6-(5'-phospho-D-ribitylamino)uracil => 5-Amino-6-(1-D-ribitylamino)uracil. 5-Amino-6-(5'-phospho-D-ribitylamino)uracil + H2O <=> 5-Amino-6-(1-D-ribitylamino)uracil + Orthophosphate (R07280, EC 3.1.3.104). Catalysed by FMN hydrolase / 5-amino-6-(5-phospho-D-ribitylamino)uracil phosphatase: HPTD01_1269.
5. New starting compound: D-Ribulose 5-phosphate => L-3,4-Dihydroxybutan-2-one 4-phosphate. D-Ribulose 5-phosphate <=> L-3,4-Dihydroxybutan-2-one 4-phosphate + Formate (R07281, EC 4.1.99.12). Catalysed by 3,4-dihydroxy 2-butanone 4-phosphate synthase / GTP cyclohydrolase II: HPTD01_2392.
6. 5-Amino-6-(1-D-ribitylamino)uracil + L-3,4-Dihydroxybutan-2-one 4-phosphate => 6,7-Dimethyl-8-(D-ribityl)lumazine. 5-Amino-6-(1-D-ribitylamino)uracil + L-3,4-Dihydroxybutan-2-one 4-phosphate <=> 6,7-Dimethyl-8-(D-ribityl)lumazine + 2 H2O + Orthophosphate (R04457, EC 2.5.1.78). Catalysed by 6,7-dimethyl-8-ribityllumazine synthase: HPTD01_1616, HPTD01_2393.
7. 6,7-Dimethyl-8-(D-ribityl)lumazine => Riboflavin. 2 6,7-Dimethyl-8-(D-ribityl)lumazine <=> Riboflavin + 5-Amino-6-(1-D-ribitylamino)uracil (R00066, EC 2.5.1.9). Catalysed by riboflavin synthase: HPTD01_3324.
8. Riboflavin => FMN. ATP + Riboflavin <=> ADP + FMN (R00549, EC 2.7.1.26). Catalysed by riboflavin kinase / FMN adenylyltransferase: HPTD01_1717.
9. FMN => FAD. ATP + FMN <=> Diphosphate + FAD (R00161, EC 2.7.7.2). Catalysed by riboflavin kinase / FMN adenylyltransferase: HPTD01_1717.

## Further reactions
- FMN => Riboflavin. FMN + H2O <=> Riboflavin + Orthophosphate (R00548, EC 3.1.3.102). Catalysed by FMN hydrolase / 5-amino-6-(5-phospho-D-ribitylamino)uracil phosphatase: HPTD01_1269.
- Reduced FMN => Dimethylbenzimidazole. Reduced FMN + Oxygen <=> Dimethylbenzimidazole + D-Erythrose 4-phosphate + H2O (R09083, EC 1.13.11.79). Catalysed by 5,6-dimethylbenzimidazole synthase: HPTD01_2200.
- Dimethylallyl phosphate + Reduced FMN => Prenylated FMNH2. Dimethylallyl phosphate + Reduced FMN <=> Prenylated FMNH2 + Orthophosphate (R11225, EC 2.5.1.129). Catalysed by flavin prenyltransferase: HPTD01_3437.
- Dimethylallyl diphosphate => Dimethylallyl phosphate. Dimethylallyl diphosphate + H2O <=> Dimethylallyl phosphate + Orthophosphate (R12896, EC 3.6.1.-). Catalysed by ADP-ribose diphosphatase: HPTD01_2551.
- Prenol => Dimethylallyl phosphate. Prenol + ATP <=> Dimethylallyl phosphate + ADP (R12897, EC 2.7.1.-). Catalysed by hydroxyethylthiazole kinase: HPTD01_937.

## Modules complete in this genome
- Riboflavin biosynthesis, plants and bacteria, GTP => riboflavin/FMN/FAD (M00125)
